Organism: Mus musculus
Category: Metabolic

Reactions
1. NADH + Dihydroxyacetone phosphate + Hydrogen Ion => NAD + Glycerol 3-phosphate; catalysed by Glycerol-3-phosphate dehydrogenase [NAD(+)], cytoplasmic (Gpd1)
2. Palmityl-CoA + Glycerol 3-phosphate => Coenzyme A + LPA(16:0/0:0); catalysed by Glycerol-3-phosphate acyltransferase 1, mitochondrial (Gpam)
3. Transport: LPA(16:0/0:0) [Mitochondrial Outer Membrane] => LPA(16:0/0:0) [Endoplasmic Reticulum Membrane]
4. LPA(16:0/0:0) + Palmitoleyl-CoA => Coenzyme A + PA(16:0/16:1(9Z)); catalysed by 1-acyl-sn-glycerol-3-phosphate acyltransferase beta (Agpat2)
5. Water + PA(16:0/16:1(9Z)) => DG(16:0/16:1(9Z)/0:0) + Phosphate; catalysed by Phosphatidate phosphatase LPIN1 (Lpin1)
6. DG(16:0/16:1(9Z)/0:0) + Erucoyl-CoA => Coenzyme A + TG(16:0/16:1(9Z)/22:1(13Z)); catalysed by Diacylglycerol O-acyltransferase 1 (Dgat1)

Linked pathways
Glycolysis via Dihydroxyacetone phosphate

Proteins
Diacylglycerol O-acyltransferase 1 (Dgat1, Q9Z2A7); Glycerol-3-phosphate acyltransferase 1, mitochondrial (Gpam, Q61586); Phosphatidate phosphatase LPIN1 (Lpin1, Q91ZP3); 1-acyl-sn-glycerol-3-phosphate acyltransferase beta (Agpat2, Q8K3K7); Glycerol-3-phosphate dehydrogenase [NAD(+)], cytoplasmic (Gpd1, P13707)

Metabolites
Coenzyme A; DG(16:0/16:1(9Z)/0:0); Dihydroxyacetone phosphate; Erucoyl-CoA; Glycerol 3-phosphate; Hydrogen Ion; LPA(16:0/0:0); NAD; NADH; PA(16:0/16:1(9Z)); Palmitoleyl-CoA; Palmityl-CoA; Phosphate; TG(16:0/16:1(9Z)/22:1(13Z)); Water

Summary
A triglyceride (TG, triacylglycerol, TAG, or triacylglyceride) is an ester derived from glycerol and three fatty acids. Triglycerides are the main constituents of body fat in humans and other animals, as well as vegetable fat. They are also present in the blood to enable the bidirectional transference of adipose fat and blood glucose from the liver, and are a major component of human skin oils (Wikipedia). De novo biosynthesis of triglycerides is also known as the phosphatidic acid pathway, and it is mainly associated with the liver and adipose tissue. All membrane-localized enzymes are coloured dark green in the image. First, dihydroxyacetone phosphate (or glycerone phosphate) from glycolysis is used by the cytosolic enzyme glycerol-3-phosphate dehydrogenase [NAD(+)] to synthesize sn-glycerol 3-phosphate. Second, the mitochondrial outer membrane enzyme glycerol-3-phosphate acyltransferase esterifies an acyl-group to the sn-1 position of sn-glycerol 3-phosphate to form 1-acyl-sn-glycerol 3-phosphate (lysophosphatidic acid or LPA). The next three steps are localized to the endoplasmic reticulum membrane. The enzyme 1-acyl-sn-glycerol-3-phosphate acyltransferase converts LPA into phosphatidic acid (1,2-diacyl-sn-glycerol 3-phosphate) by esterifying an acyl-group to the sn-2 position of the glycerol backbone. Next, magnesium-dependent phosphatidate phosphatase catalyzes the conversion of phosphatidic acid into diacylglycerol. Last, the enzyme diacylglycerol O-acyltransferase synthesizes triacylglycerol from diacylglycerol and a fatty acyl-CoA.

Pathway: De Novo Triacylglycerol Biosynthesis TG(16:0/16:1(9Z)/22:1(13Z)) (SMP0065165, PW066175)